One subsystem of Model Exported from COBRA Toolbox (hongzhonglu/yeast_GEM_multi_omics_analysis), a genome-scale metabolic model of Saccharomyces cerevisiae S288C: 9 reactions and 21 genes.

- UDP-D-glucose -> (1->3)-beta-D-glucan + H+ + UDP in the cytoplasm. 1,3-beta-glucan synthase, encoded by (RHO1 [YPR165W] and FKS1 [YLR342W]) or (RHO1 [YPR165W] and GSC2 [YGR032W]) or (RHO1 [YPR165W] and FKS3 [YMR306W]). MetaNetX ID curated (PR #220)
- UDP-D-glucose -> (1->6)-beta-D-glucan + H+ + UDP in the cytoplasm. 1,6-beta-glucan synthase, encoded by SKN1 [YGR143W] or KRE6 [YPR159W].
- D-glucose 6-phosphate + UDP-D-glucose -> alpha,alpha-trehalose 6-phosphate + H+ + UDP in the cytoplasm. alpha,alpha-trehalose-phosphate synthase (UDP-forming), encoded by (TPS1 [YBR126C] and TPS2 [YDR074W] and TSL1 [YML100W]) or (TPS1 [YBR126C] and TPS2 [YDR074W] and TPS3 [YMR261C]). MetaNetX ID curated (PR #220)
- alpha,alpha-trehalose 6-phosphate + H2O -> phosphate + trehalose in the cytoplasm. trehalose-phosphatase, encoded by (TPS1 [YBR126C] and TPS2 [YDR074W] and TSL1 [YML100W]) or (TPS1 [YBR126C] and TPS2 [YDR074W] and TPS3 [YMR261C]).
- (1->3)-beta-D-glucan + H2O -> D-glucose in the cytoplasm. exo-1,3-beta-glucan glucohydrase, encoded by EXG2 [YDR261C] or BGL2 [YGR282C] or EXG1 [YLR300W] or DSE4 [YNR067C] or SPR1 [YOR190W].
- UDP-D-glucose -> glycogen + H+ + UDP in the cytoplasm. glycogen (starch) synthase, encoded by (GSY1 [YFR015C] and GLG2 [YJL137C]) or (GSY1 [YFR015C] and GLG1 [YKR058W]) or (GLG2 [YJL137C] and GSY2 [YLR258W]) or (GLG1 [YKR058W] and GSY2 [YLR258W]). MetaNetX ID curated (PR #220) | model.S(610,399) curated (PR #222)
- glycogen + H2O -> D-glucose in the cytoplasm. glucan 1,4-alpha-glucosidase, encoded by GDB1 [YPR184W].
- H2O + sucrose -> D-fructose + D-glucose in the cytoplasm. sucrose hydrolyzing enzyme, encoded by SUC2 [YIL162W].
- H2O + 6-O-alpha-D-glucopyranosyl-D-fructofuranose -> D-fructose + D-glucose in the cytoplasm. alpha-glucosidase, no gene assigned.

Genes: RHO1, FKS1, GSC2, FKS3, SKN1, KRE6, TPS1, TPS2, TSL1, TPS3, EXG2, BGL2, EXG1, DSE4, SPR1, GDB1, GSY1, GLG2, GLG1, GSY2, SUC2

Subsystem: Starch and sucrose metabolism